Lysine metabolism in Lactobacillus casei casei BL23
Subsystem of AGORA 1.03 Lactobacillus casei casei BL23, a genome-scale metabolic model of Lactobacillus casei casei BL23. It holds 8 reactions and 8 genes.

reaction | equation | compartment | EC | gene rule | PMID
Acetyl-L,L-diaminopimelate aminotransferase | 2-Oxoglutarate + N6-Acetyl-LL-2,6-diaminoheptanedioate ⇌ N Acetyl L 2 amino 6 oxopimelate + L-glutamate(1-) | cytosol | - | 543734.4.peg.2225 or 543734.4.peg.864 | -
6-Amino-2-oxohexanoate cyclation | 6-amino-2-oxohexanoic acid ⇌ 1-piperideine-2-carboxylate + H2O | cytosol | - | - | -
N-acetyl-L,L-diaminopimelate deacetylase irreversible | H2O + N6-Acetyl-LL-2,6-diaminoheptanedioate → LL-2,6-Diaminoheptanedioate + acetate | cytosol | - | 543734.4.peg.86 | -
diaminopimelate epimerase | LL-2,6-Diaminoheptanedioate ⇌ meso-2,6-Diaminoheptanedioate | cytosol | 5.1.1.7 | 543734.4.peg.90 | -
diaminopimelate decarboxylase | meso-2,6-Diaminoheptanedioate + H+ → CO2 + L-lysinium(1+) | cytosol | 4.1.1.20 | 543734.4.peg.88 | -
dihydrodipicolinate synthase | L-Aspartate 4-semialdehyde + pyruvate → 2,3-Dihydrodipicolinate + 2 H2O + H+ | cytosol | - | 543734.4.peg.2947 or 543734.4.peg.85 | -
dihydrodipicolinate reductase (NADPH) | 2,3-Dihydrodipicolinate + H+ + NADPH → NADP+ + 2,3,4,5-Tetrahydrodipicolinate | cytosol | 1.3.1.26 | 543734.4.peg.84 | -
L-2-Amino-6-oxopimelate conversion to 2,3,4,5-Tetrahydrodipicolinate (spontaneous) | L-2-Amino-6-oxopimelate → H2O + H+ + 2,3,4,5-Tetrahydrodipicolinate | cytosol | - | - | -